One subsystem of Gut microbiome atlas model msp_0568, a genome-scale metabolic model of Prevotella sp. CAG:1124 (metagenomic species pangenome msp_0568): 20 reactions.
The model file names no subsystems; reactions are grouped by the subsystem or pathway that their identifiers have in BiGG, VMH, KEGG or MetaCyc, so a group may be only a fragment of its pathway.

reaction | equation | compartment | EC | gene rule | PMID
beta-D-Glucoside glucohydrolase | H2O + CELB -> 2 beta-D-Glucose | cytosol | 3.2.1.21 | - | -
1,4-beta-D-Glucan glucohydrolase | H2O + CELB -> 2 D-Glucose | cytosol | 3.2.1.74, 3.2.1.21 | - | -
Cellobiose:orthophosphate alpha-D-glucosyltransferase | Phosphate + H+ + CELB <-> D-Glucose + Glucose-1-phosphate | cytosol | 2.4.1.20 | - | -
Amylomaltase (maltotriose) | Maltose + Amylotriose <-> D-Glucose + Maltotetraose | cytosol | 2.4.1.25 | - | -
Amylomaltase (maltotetraose) | Maltose + Maltotetraose <-> D-Glucose + Maltopentaose | cytosol | 2.4.1.25 | - | -
Amylomaltase (maltopentaose) | Maltose + Maltopentaose <-> D-Glucose + Maltohexaose | cytosol | 2.4.1.25 | - | -
ATP:alpha-D-glucose-1-phosphate adenyltransferase | ATP + Glucose-1-phosphate <-> PPi + ADPglucose | cytosol | 2.7.7.27 | - | -
CTP:D-glucose-1-phosphate cytidylyltransferase | CTP + Glucose-1-phosphate <-> PPi + CDP-glucose | cytosol | 2.7.7.33 | - | -
1,4-alpha-D-Glucan:orthophosphate alpha-D-glucosyltransferase | Phosphate + H+ + Starch <-> Glucose-1-phosphate + Amylose | cytosol | 2.4.1.1 | - | -
UDP-D-glucuronate carboxy-lyase | H+ + UDPglucuronate <-> CO2 + UDP-xylose | cytosol | 4.1.1.35 | - | -
UDPglucuronate 4-epimerase | UDPglucuronate <-> UDPgalacturonate | cytosol | 5.1.3.6 | - | -
beta-D-Glucose 1-phosphate 1,6-phosphomutase | beta-D-Glucose 1-phosphate <-> beta-D-Glucose 6-phosphate | cytosol | 5.4.2.6 | - | -
Sucrose 6-phosphate fructohydrolase | H2O + 6-Phosphosucrose -> D-glucose-6-phosphate + D-Fructose | cytosol | 3.2.1.26 | - | -
Dextrin 6-alpha-D-glucanohydrolase | H2O + Starch -> D-Glucose + Amylose | cytosol | 3.2.1.33 | - | -
Cyclomaltodextrin dextrin-hydrolase (decyclizing) | H2O + Cyclomaltodextrin -> Maltodextrin | cytosol | 3.2.1.54 | - | -
D-Glucoside glucohydrolase | H2O + D-Glucoside -> D-Glucose + ROH | cytosol | 3.2.1.21 | - | -
1,4-alpha-D-Glucan maltohydrolase | Starch -> 4 D-Glucose + Maltose | cytosol | 3.2.1.2 | - | -
alpha-D-Glucoside glucohydrolase | H2O + Maltose -> 2 D-Glucose | cytosol | 3.2.1.20 | - | -
Maltose alpha-D-glucosylmutase | Maltose <-> TRHL | cytosol | 5.4.99.16 | - | -
alpha,alpha-Trehalose glucohydrolase | H2O + TRHL -> 2 D-Glucose | cytosol | 3.2.1.28 | - | -

Subsystem: Starch and sucrose metabolism